One subsystem of EMBL GEMs Alistipes ihumii AP11, a genome-scale metabolic model of Alistipes ihumii AP11: 8 reactions and 6 genes.
The model file names no subsystems; reactions are grouped by the subsystem or pathway that their identifiers have in BiGG, VMH, KEGG or MetaCyc, so a group may be only a fragment of its pathway.

1. Futalosine synthase
   Chorismate + H+ + IMP + Phosphoenolpyruvate → CO2 + 2 Phosphate + Pyruvate + Futalosine  (cytosol)
   Genes: WP_019246480.1

2. Futalosine hydrolase, EC 3.2.2.26
   H2O + Futalosine → Hypoxanthine + De-hypoxanthine futalosine  (cytosol)

3. Dehypoxanthinylfutalosine cyclase
   2 S-Adenosyl-L-methionine + 2 Flavodoxin reduced + De-hypoxanthine futalosine → 2 5'-Deoxyadenosine + 2 Flavodoxin semi oxidized + 2 L-Methionine + Cyclic de-hypoxanthine futalosine  (cytosol)
   Genes: NQ491_RS10220 [WP_019245653_1] or NQ491_RS08260 [WP_019246647_1]

4. 1,4-dihydroxy-6-naphthoate synthase
   Cyclic de-hypoxanthine futalosine → 1,4-Dihydroxy-2-naphthoate + D-Glyceraldehyde  (cytosol)
   Genes: NQ491_RS00725 [WP_019245282_1]

5. Hydroxymethylpyrimidine kinase (CTP)
   4-Amino-5-hydroxymethyl-2-methylpyrimidine + CTP → 4-Amino-2-methyl-5-phosphomethylpyrimidine + CDP + H+  (cytosol)
   Genes: thiD [WP_019245117_1]

6. Hydroxymethylpyrimidine kinase (UTP)
   4-Amino-5-hydroxymethyl-2-methylpyrimidine + UTP → 4-Amino-2-methyl-5-phosphomethylpyrimidine + H+ + UDP  (cytosol)
   Genes: thiD [WP_019245117_1]

7. Hydroxymethylpyrimidine kinase (GTP)
   4-Amino-5-hydroxymethyl-2-methylpyrimidine + GTP → 4-Amino-2-methyl-5-phosphomethylpyrimidine + GDP + H+  (cytosol)
   Genes: thiD [WP_019245117_1]

8. Phosphopantothenate-cysteine ligase, EC 6.3.2.5
   D-4'-Phosphopantothenate + CTP + L-Cysteine → N-((R)-4-Phosphopantothenoyl)-L-cysteine + CDP + H+ + Phosphate  (cytosol)
   Genes: coaBC [WP_019244813_1]

Subsystem: Vitamins and Cofactor Biosynthesis